Chloroalkane and chloroalkene degradation - Bacillus mycoides ATCC 6462
KEGG pathway bmyo00625
Organism: Bacillus mycoides ATCC 6462 (Prokaryotes > Bacteria > Bacilli > Bacillus)
Derived from the reference map by orthology, which does not show that the pathway is active here.
Class: Metabolism > Xenobiotics biodegradation and metabolism

## Reactions
- Chloroacetaldehyde => Chloroacetic acid. Chloroacetaldehyde + NAD+ + H2O <=> Chloroacetic acid + NADH + H+ (R05286, EC 1.2.1.3). Catalysed by aldehyde dehydrogenase (NAD+): BG05_2457, BG05_3192, BG05_4619.
- Chloroacetic acid => Glycolate. Chloroacetic acid + H2O <=> Glycolate + Hydrochloric acid (R05287, EC 3.8.1.2). Catalysed by 2-haloacid dehalogenase: BG05_2669.
- trans-3-Chloro-2-propene-1-ol => trans-3-Chloroallyl aldehyde. trans-3-Chloro-2-propene-1-ol + NAD+ <=> trans-3-Chloroallyl aldehyde + NADH + H+ (R05233, EC 1.1.1.1). Catalysed by acetaldehyde dehydrogenase / alcohol dehydrogenase: BG05_1655; alcohol dehydrogenase, propanol-preferring: BG05_3771.
- trans-3-Chloroallyl aldehyde => trans-3-Chloroacrylic acid. trans-3-Chloroallyl aldehyde + H2O <=> trans-3-Chloroacrylic acid + 2 H+ (R05237, EC 1.2.1.3). Catalysed by aldehyde dehydrogenase (NAD+): BG05_2457, BG05_3192, BG05_4619.
- cis-3-Chloro-2-propene-1-ol => cis-3-Chloroallyl aldehyde. cis-3-Chloro-2-propene-1-ol + NAD+ <=> cis-3-Chloroallyl aldehyde + NADH + H+ (R05234, EC 1.1.1.1). Catalysed by acetaldehyde dehydrogenase / alcohol dehydrogenase: BG05_1655; alcohol dehydrogenase, propanol-preferring: BG05_3771.
- cis-3-Chloroallyl aldehyde => cis-3-Chloroacrylic acid. cis-3-Chloroallyl aldehyde + H2O <=> cis-3-Chloroacrylic acid + 2 H+ (R05238, EC 1.2.1.3). Catalysed by aldehyde dehydrogenase (NAD+): BG05_2457, BG05_3192, BG05_4619.
